376_genome (pavan-kumar-s/community_modelling): L-histidine biosynthesis
Organism: an organism or community that the file does not name
11 reactions and 11 genes.

1. 1-(5-phospho-D-ribosyl)-ATP:diphosphate phospho-alpha-D-ribosyl-transferase (rxn00789_c0), EC 2.4.2.17
   ATP + PRPP -> H+ + PPi + Phosphoribosyl-ATP  (cytosol)
   Genes: NODE_2_145408_144560
   KEGG R01071; MetaNetX MNXR96132

2. Phosphoribosyl-ATP pyrophosphohydrolase (rxn02834_c0), EC 3.6.1.31
   H2O + Phosphoribosyl-ATP -> 2 H+ + PPi + Phosphoribosyl-AMP  (cytosol)
   Genes: NODE_6_317929_318510
   KEGG R04035; MetaNetX MNXR103155

3. 1-(5-phospho-D-ribosyl)-AMP 1,6-hydrolase (rxn02835_c0), EC 3.5.4.19
   H2O + Phosphoribosyl-AMP <-> phosphoribosylformiminoaicar-phosphate  (cytosol)
   Genes: NODE_6_317920_318510
   KEGG R04037; MetaNetX MNXR103154

4. N-(5'-Phospho-D-ribosylformimino)-5-amino-1- (5''-phospho-D-ribosyl)-4-imidazolecarboxamide ketol-isomerase (rxn03175_c0), EC 5.3.1.16
   H+ + phosphoribosylformiminoaicar-phosphate <-> phosphoribulosylformimino-AICAR-phosphate  (cytosol)
   Genes: NODE_6_316247_316930
   KEGG R04640; MetaNetX MNXR103169

5. Imidazole-glycerol-3-phosphate synthase (rxn03135_c0), EC 4.3.2.10
   2 H+ + L-Glutamate + D-erythro-imidazol-glycerol-phosphate + AICAR <-> L-Glutamine + phosphoribulosylformimino-AICAR-phosphate  (cytosol)
   Genes: NODE_6_317037_317786 and NODE_6_315605_316192
   KEGG R04558; MetaNetX MNXR100811

6. L-Histidinol-phosphate phosphohydrolase (rxn02160_c0), EC 3.1.3.15
   H2O + L-histidinol-phosphate -> Phosphate + L-Histidinol  (cytosol)
   Genes: NODE_2_142165_141044 or NODE_2_867631_868419 or NODE_6_63178_64005
   KEGG R03013; MetaNetX MNXR100642

7. L-Histidinol:NAD+ oxidoreductase (rxn00859_c0), EC 1.1.1.23
   H2O + 2 NAD + L-Histidinol -> 3 H+ + 2 NADH + L-Histidine  (cytosol)
   Genes: NODE_2_144494_143235
   KEGG R01158; MetaNetX MNXR100587

8. L-Histidinol:NAD+ oxidoreductase (rxn02159_c0), EC 1.1.1.23
   NAD + L-Histidinol <-> H+ + NADH + L-Histidinal  (cytosol)
   Genes: NODE_2_144494_143235
   KEGG R03012; MetaNetX MNXR107887

9. L-Histidinal:NAD+ oxidoreductase (rxn00863_c0), EC 1.1.1.23
   H2O + NAD + L-Histidinal -> 2 H+ + NADH + L-Histidine  (cytosol)
   Genes: NODE_2_144494_143235
   KEGG R01163; MetaNetX MNXR106847

10. 5-Amino-2-oxopentanoate:2-oxoglutarate aminotransferase (rxn02320_c0), EC 2.6.1.9
   2-Oxoglutarate + L-histidinol-phosphate <-> L-Glutamate + imidazole acetol-phosphate  (cytosol)
   Genes: NODE_2_143209_142175
   KEGG R03243; MetaNetX MNXR95852

11. D-erythro-1-(Imidazol-4-yl)glycerol 3-phosphate hydro-lyase (rxn02473_c0), EC 4.2.1.19
   D-erythro-imidazol-glycerol-phosphate -> H2O + imidazole acetol-phosphate  (cytosol)
   Genes: NODE_2_142165_141044
   KEGG R03457; MetaNetX MNXR100813